Pentose phosphate pathway in Centipeda periodontii DSM 2778
Subsystem of 888060.3 (emmamglass/ProbioticsAndWomensHealth), a genome-scale metabolic model of Centipeda periodontii DSM 2778. It holds 18 reactions and 32 genes.
The model file names no subsystems; reactions are grouped by the subsystem or pathway that their identifiers have in BiGG, VMH, KEGG or MetaCyc, so a group may be only a fragment of its pathway.
Gene identifiers with a prefix, such as plf:PANA5342_3751, appear to be sequence matches in KEGG and can belong to other species.

reaction | equation | compartment | EC | gene rule | PMID
rxn33469_c: Ribokinase | D-Ribose + ATP <-> ribose-5-phosphate + ADP + H+ | cytosol | 2.7.1.15 | plf:PANA5342_3751 or mbj:KQ51_01759 | -
rxn38273_c: 5-phosphoribose pyrophosphorylase | ATP + ribose-5-phosphate <-> AMP + H+ + PRPP | cytosol | 2.7.6.1 | clg:Calag_0579 or selt:BCS37_07660 | -
rxn38284_c: 5-phosphoribose isomerase | ribose-5-phosphate <-> D-Ribulose5-phosphate | cytosol | 5.3.1.6 | selt:BCS37_08000 or selt:BCS37_02870 or pcay:FRD00_24375 | -
rxn38009_c: Phosphogluconate Dehydrogenase (Decarboxylating) | 6-Phospho-D-gluconate + NADP <-> D-Ribulose5-phosphate + NADPH + CO2 | cytosol | 1.1.1.351, 1.1.1.44 | snu:SPNA45_01674 or selt:BCS37_10120 or mkr:MKOR_00050 | -
rxn03643_c: D-Arabino-Hex-3-Ulose-6-Phosphate Formaldehyde-Lyase (D-Ribulose-5-Phosphate-Forming) | Formaldehyde + D-Ribulose5-phosphate <-> D-arabino-6-Phospho-hex-3-ulose | cytosol | 4.1.2.43 | stea:C0679_04045 | -
rxn16622_c: D-Arabino-Hex-3-Ulose-6-Phosphate Isomerase | D-arabino-6-Phospho-hex-3-ulose <-> 6-O-phosphonato-beta-D-fructofuranose | cytosol | 5.3.1.27 | bgx:ESN35_00225 | -
rxn27536_c: D-Fructose 6-phosphate:D-glyceraldehyde-3-phosphate glycolaldehyde transferase | D-Xylulose5-phosphate + D-Erythrose4-phosphate <-> Glyceraldehyde3-phosphate + 6-O-phosphonato-beta-D-fructofuranose | cytosol | 2.2.1.1 | sul:SYO3AOP1_0334 or apv:Apar_0129 or selt:BCS37_02375 or selt:BCS37_05090 or chae:CH06BL_39500 or bgf:BC1003_3395 or selt:BCS37_05095 | -
rxn34273_c: Transketolase | D-Xylulose5-phosphate + alpha-D-Ribose 5-phosphate <-> Glyceraldehyde3-phosphate + Sedoheptulose7-phosphate | cytosol | 2.2.1.1 | sul:SYO3AOP1_0334 or apv:Apar_0129 or selt:BCS37_02375 or selt:BCS37_05090 or chae:CH06BL_39500 or bgf:BC1003_3395 or selt:BCS37_05095 | -
rxn00784_c: 2-Deoxy-D-Ribose-5-Phosphate Acetaldehyde-Lyase (D-Glyceraldehyde-3-Phosphate-Forming) | deoxyribose-5-phosphate <-> Acetaldehyde + Glyceraldehyde3-phosphate | cytosol | 4.1.2.4 | selt:BCS37_05605 or tid:Thein_0176 | -
rxn33318_c: Transaldolase | Glyceraldehyde3-phosphate + Sedoheptulose7-phosphate <-> D-fructose-6-phosphate + D-Erythrose4-phosphate | cytosol | 2.2.1.2 | selt:BCS37_04585 or cby:CLM_2365 | -
rxn03884_c: 2-Dehydro-3-Deoxy-D-Gluconate-6-Phosphate D-Glyceraldehyde-3-Phosphate-Lyase | 2-Keto-3-deoxy-6-phosphogluconate <-> Pyruvate + Glyceraldehyde3-phosphate | cytosol | 4.1.2.-, 4.1.2.14 | selt:BCS37_00170 or pchi:PC41400_10850 | -
rxn28146_c: Erythrose-4-Phosphate Epimerase | D-Ribulose5-phosphate <-> D-Xylulose5-phosphate | cytosol | 5.1.3.1 | selt:BCS37_04395 | -
rxn34262_c: Phosphoglucomutase | Ribose 1-phosphate <-> alpha-D-Ribose 5-phosphate | cytosol | 5.4.2.2, 5.4.2.7 | salx:SALLE_v1c03860 or selt:BCS37_06790 | -
rxn01986_c: 2-Deoxy-D-ribose 1-phosphate 1,5-phosphomutase | deoxyribose-1-phosphate <-> deoxyribose-5-phosphate | cytosol | 5.4.2.7 | selt:BCS37_06790 | -
rxn01987_c: Deoxyribokinase | deoxyribose-5-phosphate + ADP + H+ <-> Thyminose + ATP | cytosol | 2.7.1.15 | plf:PANA5342_3751 or mbj:KQ51_01759 | -
rxn27876_c: ATP:(R)-glycerate 2-phosphotransferase | ATP + Glycerate <-> ADP + H+ + 2-Phospho-D-glycerate | cytosol | 2.7.1.-, 2.7.1.165, 2.7.1.31 | selt:BCS37_00480 | -
rxn15220_c: ATP:2-dehydro-3-deoxy-D-gluconate 6-phosphotransferase | 2-keto-3-deoxygluconate + ATP <-> 2-Dehydro-3-deoxy-D-galactonate 6-phosphate + ADP + H+ | cytosol | 2.7.1.45 | selt:BCS37_00175 or puf:UFO1_3832 | -
rxn34226_c: Gluconokinase | GLCN + ATP <-> ADP + H+ + 6-Phospho-D-gluconate | cytosol | 2.7.1.12 | selt:BCS37_10140 | -

Genes: plf:PANA5342_3751, mbj:KQ51_01759, sul:SYO3AOP1_0334, apv:Apar_0129, selt:BCS37_02375, selt:BCS37_05090, chae:CH06BL_39500, bgf:BC1003_3395, selt:BCS37_05095, salx:SALLE_v1c03860, selt:BCS37_06790, snu:SPNA45_01674, selt:BCS37_10120, mkr:MKOR_00050, clg:Calag_0579, selt:BCS37_07660, selt:BCS37_08000, selt:BCS37_02870, pcay:FRD00_24375, selt:BCS37_05605, tid:Thein_0176, selt:BCS37_04585, cby:CLM_2365, selt:BCS37_00480, selt:BCS37_00175, puf:UFO1_3832, selt:BCS37_00170, pchi:PC41400_10850, stea:C0679_04045, selt:BCS37_10140, bgx:ESN35_00225, selt:BCS37_04395